Lactobacillus brevis AG48 (Tjmoutinho/Lactobacillus): Citrate cycle (TCA cycle)
Organism: Levilactobacillus brevis AG48
3 reactions and 2 genes.
The model file names no subsystems; reactions are grouped by the subsystem or pathway that their identifiers have in BiGG, VMH, KEGG or MetaCyc, so a group may be only a fragment of its pathway.

1. (S)-malate hydro-lyase (fumarate-forming), EC 4.2.1.2
   L-Malate ⇌ H2O + Fumarate  (cytosol)
   Genes: 1384064_._3_._peg_._524

2. 3-Carboxy-1-hydroxypropyl-ThPP:lipoamde, EC 1.2.4.2
   Lipoamide + 3-Carboxy-1-hydroxypropyl-ThPP ⇌ TPP + S-Succinyldihydrolipoamide  (cytosol)
   Genes: 1384064_._3_._peg_._2574

3. 2-Oxoglutarate:Thiamin diphosphate 2-oxidoreductase(decarboxylating, EC 1.2.4.2
   2-Oxoglutarate + TPP + H+ → CO2 + 3-Carboxy-1-hydroxypropyl-ThPP  (cytosol)
   Genes: 1384064_._3_._peg_._2574